AGORA2 Streptococcus agalactiae BSU133: Lysine metabolism
Organism: Streptococcus agalactiae BSU133
5 reactions and 4 genes.

1. Lysine biosynthesis AAA pathway 2/AcetylCoA to Lysine (ACCOALYS2)
   N2-Acetyl-L-aminoadipyl-delta-phosphate + NADPH → N2-Acetyl-L-aminoadipate semialdehyde + NADP+ + phosphate  (cytosol)
   Genes: SAG0103_RS116820 or WP_000542450.1
   MetaNetX MNXR22677

2. N2-(D-1-carboxylethyl)-L-lysine:NADP+ oxidoreductase (L-lysine-forming) (CELYSOR)
   H2O + Lysopine + NADP+ ⇌ H+ + L-lysine + NADPH + Pyruvate  (cytosol)
   Genes: WP_001865901.1 or SAG0103_RS116660

3. dihydrodipicolinate synthase (DHDPS), EC 4.3.3.7
   L-Aspartate 4-semialdehyde + Pyruvate → 2,3-Dihydrodipicolinate + 2 H2O + H+  (cytosol)
   MetaNetX MNXR1557

4. dihydrodipicolinate reductase (NADPH) (DHDPRy), EC 1.3.1.26
   2,3-Dihydrodipicolinate + H+ + NADPH → NADP+ + 2,3,4,5-Tetrahydrodipicolinate  (cytosol)
   MetaNetX MNXR1556

5. 2,3,4,5-Tetrahydrodipicolinate conversion to L-2-Amino-6-oxopimelate (spontaneous) (L2A6OD2s)
   H2O + H+ + 2,3,4,5-Tetrahydrodipicolinate → L-2-Amino-6-oxopimelate  (cytosol)

Genes: SAG0103_RS116820, WP_000542450.1, WP_001865901.1, SAG0103_RS116660